De Novo Triacylglycerol Biosynthesis TG(i-20:0/a-13:0/21:0) (SMP0040224, PW041128)

Organism: Homo sapiens
Category: Metabolic

Description:
A triglyceride (TG, triacylglycerol, TAG, or triacylglyceride) is an ester derived from glycerol and three fatty acids. Triglycerides are the main constituents of body fat in humans and other animals, as well as vegetable fat. They are also present in the blood to enable the bidirectional transference of adipose fat and blood glucose from the liver, and are a major component of human skin oils. (Wikipedia) De novo biosynthesis of triglycerides is also known as the phosphatidic acid pathway, and it is mainly associated with the liver and adipose tissue. All membrane-localized enzymes are coloured dark green in the image. First, dihydroxyacetone phosphate (or glycerone phosphate) from glycolysis is used by the cytosolic enzyme glycerol-3-phosphate dehydrogenase [NAD(+)] to synthesize sn-glycerol 3-phosphate. Second, the mitochondrial outer membrane enzyme glycerol-3-phosphate acyltransferase esterifies an acyl-group to the sn-1 position of sn-glycerol 3-phosphate to form 1-acyl-sn-glycerol 3-phosphate (lysophosphatidic acid or LPA). The next three steps are localized to the endoplasmic reticulum membrane. The enzyme 1-acyl-sn-glycerol-3-phosphate acyltransferase converts LPA into phosphatidic acid (1,2-diacyl-sn-glycerol 3-phosphate) by esterifying an acyl-group to the sn-2 position of the glycerol backbone. Next, magnesium-dependent phosphatidate phosphatase catalyzes the conversion of phosphatidic acid into diacylglycerol. Last, the enzyme diacylglycerol O-acyltransferase synthesizes triacylglycerol from diacylglycerol and a fatty acyl-CoA.

Reactions and transport:
1. NADH + Dihydroxyacetone phosphate + Hydrogen Ion => NAD + Glycerol 3-phosphate; catalyst: Glycerol-3-phosphate dehydrogenase [NAD(+)], cytoplasmic (GPD1)
2. Isoeicosanoyl-CoA + Glycerol 3-phosphate => Coenzyme A + LPA(i-20:0/0:0); catalyst: Glycerol-3-phosphate acyltransferase 1, mitochondrial (GPAM)
3. Anteisotridecanoyl-CoA + LPA(i-20:0/0:0) => Coenzyme A + PA(i-20:0/a-13:0); catalyst: 1-acyl-sn-glycerol-3-phosphate acyltransferase alpha (AGPAT1)
4. Water + PA(i-20:0/a-13:0) => DG(i-20:0/a-13:0/0:0) + Phosphate; catalyst: Phosphatidate phosphatase LPIN1 (LPIN1)
5. Heneicosanoyl-CoA + DG(i-20:0/a-13:0/0:0) => Coenzyme A + TG(i-20:0/a-13:0/21:0); catalyst: Diacylglycerol O-acyltransferase 1 (DGAT1)

Linked pathways:
Glycolysis via Dihydroxyacetone phosphate

Proteins:
Glycerol-3-phosphate acyltransferase 1, mitochondrial (GPAM, Q9HCL2); Glycerol-3-phosphate dehydrogenase [NAD(+)], cytoplasmic (GPD1, P21695); 1-acyl-sn-glycerol-3-phosphate acyltransferase alpha (AGPAT1, Q99943); Diacylglycerol O-acyltransferase 1 (DGAT1, O75907); Phosphatidate phosphatase LPIN1 (LPIN1, Q14693)

Metabolites:
Anteisotridecanoyl-CoA; Coenzyme A; DG(i-20:0/a-13:0/0:0); Dihydroxyacetone phosphate; Glycerol 3-phosphate; Heneicosanoyl-CoA; Hydrogen Ion; Isoeicosanoyl-CoA; LPA(i-20:0/0:0); NAD; NADH; PA(i-20:0/a-13:0); Phosphate; TG(i-20:0/a-13:0/21:0); Water

References:
PMID 18238778, PMID 21873652, PMID 16214399, PMID 8944226, PMID 24549054, PMID 7772607, PMID 14702039, PMID 17974005